One subsystem of AGORA 1.03 Butyrivibrio fibrisolvens 16/4, a genome-scale metabolic model of Butyrivibrio fibrisolvens 16/4: 6 reactions and 9 genes.

1. glutamate racemase, EC 5.1.1.3
   D-Glutamate <-> L-glutamate(1-)  (cytosol)

2. L-Alanine Transaminase, EC 2.6.1.2
   2-Oxoglutarate + L-alanine <-> L-glutamate(1-) + pyruvate  (cytosol)

3. Glutamine Synthetase, EC 6.3.1.2
   ATP + L-glutamate(1-) + Ammonium -> ADP + L-glutamine + H+ + phosphate  (cytosol)
   Genes: 657324.3.peg.109 or 657324.3.peg.1326 or 657324.3.peg.1327 or 657324.3.peg.1329

4. L-Glutamate:NADP+ oxidoreductase (transaminating)
   2 L-glutamate(1-) + NADP+ <-> 2-Oxoglutarate + L-glutamine + H+ + NADPH  (cytosol)
   Genes: 657324.3.peg.1322 and 657324.3.peg.1323 and 657324.3.peg.1324 and 657324.3.peg.1382

5. glutamate dehydrogenase (NADP), EC 1.4.1.13, 1.4.1.3, 1.4.1.4
   L-glutamate(1-) + H2O + NADP+ <-> 2-Oxoglutarate + H+ + NADPH + Ammonium  (cytosol)
   Genes: 657324.3.peg.1254

6. glutamate synthase (NADPH), EC 1.4.1.13
   2-Oxoglutarate + L-glutamine + H+ + NADPH -> 2 L-glutamate(1-) + NADP+  (cytosol)
   Genes: (657324.3.peg.1382 or 657324.3.peg.1322) and (657324.3.peg.1323 or 657324.3.peg.1324)

Subsystem: Glutamate metabolism